AGORA2 Enterococcus faecalis Merz204: Exchange/demand reaction
Organism: Enterococcus faecalis Merz204
180 reactions and 120 genes.

1. Demand for ATP, Cytosolic
   ATP + H2O -> ADP + H+ + phosphate  (cytosol)

2. DNA replication
   -> DNA replication  (cytosol)
   Genes: WU7_RS07050 and WU7_RS11160 and WU7_RS03695 and WU7_RS11315 and WU7_RS10855 and (WU7_RS05820 or WU7_RS03730) and (WU7_RS07795 or WU7_RS09805) and WU7_RS13835 and WU7_RS10795 and WU7_RS15105 and WU7_RS07045 and WU7_RS03715 and WU7_RS15195 and WU7_RS10800 and unknown gene and WU7_RS17075 and WU7_RS11155 and WU7_RS03720 and WU7_RS10715 and WU7_RS08600 and WU7_RS03700 and unknown gene and WU7_RS16945

3. Protein biosynthesis
   -> Protein biosynthesis  (cytosol)
   Genes: WU7_RS04760 and WU7_RS04600 and WU7_RS09020 and WU7_RS04445 and WU7_RS03725 and WU7_RS04550 and WU7_RS14885 and WU7_RS04535 and WU7_RS09025 and WU7_RS13470 and WU7_RS07060 and WU7_RS08020 and WU7_RS07065 and WU7_RS04530 and (WU7_RS0103045 or WU7_RS15285 or WU7_RS17425 or WU7_RS14955) and WU7_RS04560 and WU7_RS17505 and WU7_RS17065 and WU7_RS03735 and WU7_RS04515 and WU7_RS03910 and WU7_RS07070 and WU7_RS15295 and WU7_RS16825 and WU7_RS10345 and WU7_RS07945 and (WU7_RS14705 or WU7_RS13285) and WU7_RS08240 and WU7_RS04525 and WU7_RS12610 and WU7_RS04785 and WU7_RS09295 and WU7_RS04510 and (WU7_RS08620 or WU7_RS06445 or WU7_RS06215) and WU7_RS13950 and WU7_RS07950 and WU7_RS04605 and WU7_RS14895 and WU7_RS17500 and WU7_RS03690 and WU7_RS17030 and WU7_RS04615 and WU7_RS04520 and (WU7_RS11745 or WU7_RS06590) and WU7_RS03900 and WU7_RS04485 and WU7_RS04495 and WU7_RS12290 and WU7_RS04490 and WU7_RS04595 and WU7_RS04575 and (WU7_RS17420 or WU7_RS04545 or WU7_RS06440) and WU7_RS04555 and (WU7_RS04170 or WU7_RS03400) and WU7_RS13690 and WU7_RS16800 and WU7_RS11535 and WU7_RS04450 and WU7_RS04565 and WU7_RS14890 and WU7_RS04480 and WU7_RS13645 and WU7_RS04570 and WU7_RS08400 and WU7_RS04475 and WU7_RS13615 and WU7_RS12615 and WU7_RS04505 and WU7_RS07425 and unknown gene and WU7_RS04540 and WU7_RS08230 and WU7_RS13820 and WU7_RS04500 and WU7_RS15670 and WU7_RS03745 and WU7_RS13650

4. RNA transcription
   -> RNA transcription  (cytosol)
   Genes: unknown gene and WU7_RS09755 and WU7_RS09385 and WU7_RS03685 and WU7_RS12295 and unknown gene and WU7_RS09380 and WU7_RS17535 and WU7_RS10890 and WU7_RS04610 and WU7_RS17530 and WU7_RS10720 and WU7_RS16950

Boundary reactions, cytosol, leaves the system: 2-(Hydroxymethyl)phenol; 4-Hydroxy-benzyl alcohol; 5-deoxyribose; 5-Methylthio-D-ribose; glycolaldehyde; Hydroquinone; Sodium; teichuronic acid (GlcA + GalNac, 45 repeating unit).

Boundary reactions, cytosol, both ways: 4,5-dihydroxy-2,3-pentanedione; Produced biomass; Peptidoglycan polymer (n-1 subunits).

Boundary reactions, extracellular space, both ways: 1,5-Diaminopentane; 2-Oxobutanoate; L-dopa; 4-Aminobenzoate; 4-Amino-5-hydroxymethyl-2-methylpyrimidine; 5-Fluorouracil; 5-Methyltetrahydrofolate; 7-Aminoclonazepam; Acetate; Acetaldehyde; N-acetyl-D-glucosamine; (R)-Acetoin; Adenine; Adenosine; Adenosylcobalamin; L-alanine; L-alanyl-L-aspartate; L-alanyl-L-glutamine; L-alanyl-L-glutamate; L-alanylglycine; L-alanyl-L-histidine; L-alanyl-L-leucine; L-alanyl-L-threonine; Allantoin; 7-Amino Nitrozepam; L-arabinose; Arbutin; L-arginine; Arsenobetaine; L-asparagine; L-aspartate; Biotin; calcium(2+); Cob(I)alamin; Cob(II)alamin; Cadmium; cellobiose; L-cysteinylglycine; Chloramphenicol; Choline; Choline sulfate; Citrate; Chloride; Carbon dioxide; Co2+; L-Carnitine; cytosine; crotonobetaine; Cu2+; L-cysteine; Clonazepam; Gemcitabine; 2,2-Difluorodeoxyuridine; Dopamine; 2-deoxy-D-ribose; Ethanolamine; Ethanol; 5-Fluorocytosine; Fe2+; Fe3+; Ferrichrome; Folate; Formate; D-Fructose; D-Galactose; galactitol; D-Glucosamine; gamma-butyrobetaine; D-glucose; D-gluconate; L-glutamine; L-glutamate; Glycine; Glycyl-L-asparagine; Glycyl-L-aspartate; glycine betaine; Glycerol; Gly-Cys; Glycyl-L-glutamine; Glycyl-L-glutamate; Glycylleucine; Glycyl-L-methionine; Glycylphenylalanine; Glycylproline; Glycyl-L-tyrosine; Guanine; proton; Water; Hydrogen sulfide; Hg2+; L-histidine; Hypoxanthine; L-isoleucine; potassium; Kestose (2 fru, 1 glc inulin-type fructo-oligosaccharide); Kestopentaose (4 fru, 1 glc inulin-type fructo-oligosaccharide); Kestotetraose (3 fru, 1 glc inulin-type fructo-oligosaccharide); L-lactate; Lactulose; Lactose; L-leucine; L-lysine; L-malate; Maltose; Maltohexaose; maltotriose; D-Mannose; D-Methionine; L-methionine; L-methionyl-L-alanine; L-methionine-R-sulfoxide; L-Methionine Sulfoxide; magnesium; Mn2+; D-Mannitol; Menaquinone 7; Menaquinone 8; Sodium; Nicotinate; Nitrosochloramphenicol; Ammonium; NMN; Nitrite; Nitrate; Nitrazepam, Benzalin, Neozepam; O2; Ornithine; Lead; L-phenylalanine; Protoheme; hydrogenphosphate; (R)-Pantothenate; Diphosphate; L-proline; Putrescine; Pyridoxamine; Pyridoxal; Pyridoxine; Pyruvate; Ubiquinone-8; R406; R788 (Fostamatinib); D-ribose; Riboflavin; Salicin; D-glucitol; L-serine; sulfate; Spermidine; Succinate.

Boundary reactions, extracellular space, both ways: Sucrose; 5,6,7,8-Tetrahydrofolate; Thiamin; L-threonine; trimethylamine; Trimethylamine N-oxide; Trehalose; L-tryptophan; Tyramine; L-tyrosine; uracil; Urea; L-valine; Xanthine; Zinc.

Genes: WU7_RS07050, WU7_RS11160, WU7_RS03695, WU7_RS11315, WU7_RS10855, WU7_RS05820, WU7_RS03730, WU7_RS07795, WU7_RS09805, WU7_RS13835, WU7_RS10795, WU7_RS15105, WU7_RS07045, WU7_RS03715, WU7_RS15195, WU7_RS10800, WU7_RS17075, WU7_RS11155, WU7_RS03720, WU7_RS10715, WU7_RS08600, WU7_RS03700, WU7_RS16945, WU7_RS04760, WU7_RS04600, WU7_RS09020, WU7_RS04445, WU7_RS03725, WU7_RS04550, WU7_RS14885, WU7_RS04535, WU7_RS09025, WU7_RS13470, WU7_RS07060, WU7_RS08020, WU7_RS07065, WU7_RS04530, WU7_RS0103045, WU7_RS15285, WU7_RS17425, WU7_RS14955, WU7_RS04560, WU7_RS17505, WU7_RS17065, WU7_RS03735, WU7_RS04515, WU7_RS03910, WU7_RS07070, WU7_RS15295, WU7_RS16825, WU7_RS10345, WU7_RS07945, WU7_RS14705, WU7_RS13285, WU7_RS08240, WU7_RS04525, WU7_RS12610, WU7_RS04785, WU7_RS09295, WU7_RS04510, WU7_RS08620, WU7_RS06445, WU7_RS06215, WU7_RS13950, WU7_RS07950, WU7_RS04605, WU7_RS14895, WU7_RS17500, WU7_RS03690, WU7_RS17030, WU7_RS04615, WU7_RS04520, WU7_RS11745, WU7_RS06590, WU7_RS03900, WU7_RS04485, WU7_RS04495, WU7_RS12290, WU7_RS04490, WU7_RS04595, WU7_RS04575, WU7_RS17420, WU7_RS04545, WU7_RS06440, WU7_RS04555, WU7_RS04170, WU7_RS03400, WU7_RS13690, WU7_RS16800, WU7_RS11535, WU7_RS04450, WU7_RS04565, WU7_RS14890, WU7_RS04480, WU7_RS13645, WU7_RS04570, WU7_RS08400, WU7_RS04475, WU7_RS13615, WU7_RS12615, WU7_RS04505, WU7_RS07425, WU7_RS04540, WU7_RS08230, WU7_RS13820, WU7_RS04500, WU7_RS15670, WU7_RS03745, WU7_RS13650, WU7_RS09755, WU7_RS09385, WU7_RS03685, WU7_RS12295, WU7_RS09380, WU7_RS17535, WU7_RS10890, WU7_RS04610, WU7_RS17530, WU7_RS10720, WU7_RS16950